Path2Models BMID000000141947: Benzoate degradation
Organism: Nocardiopsis dassonvillei (strain ATCC 23218 / DSM 43111 / IMRU 509 / JCM 7437 / NCTC 10488)
9 reactions and 14 genes.
The model assigns no subsystems; reactions are grouped by the KEGG pathway of their KEGG reaction, so a group may be only a fragment of its pathway. Arrows are two-way because the pipeline did not curate directions.

1. (S)-3-Hydroxybutanoyl-CoA hydro-lyase, EC 4.2.1.-, 4.2.1.116, 4.2.1.17, 4.2.1.55
   H2O + crotonoyl-CoA(4-) ⇌ (S)-3-hydroxybutanoyl-CoA(4-)  (intracellular)
   Genes: Ndas_5164

2. (S)-3-Hydroxybutanoyl-CoA:NADP+ oxidoreductase, EC 1.1.1.157, 1.1.1.35
   H(+) + acetoacetyl-CoA(4-) + NADPH ⇌ (S)-3-hydroxybutanoyl-CoA(4-) + NADP(+)  (intracellular)
   Genes: Ndas_0352 or Ndas_1341 or Ndas_2483

3. Acetyl-CoA:acetyl-CoA C-acetyltransferase, EC 2.3.1.16, 2.3.1.9
   CoA + acetoacetyl-CoA(4-) ⇌ 2 acetyl-CoA(4-)  (intracellular)
   Genes: Ndas_0081 or Ndas_0357 or Ndas_4162

4. Succinyl-CoA:acetyl-CoA C-acyltransferase, EC 2.3.1.-, 2.3.1.16, 2.3.1.174
   CoA + 3-oxoadipyl-CoA(5-) ⇌ acetyl-CoA(4-) + succinyl-CoA(5-)  (intracellular)
   Genes: Ndas_2836

5. 4-hydroxy-2-oxopentanoate pyruvate-lyase (acetaldehyde-forming), EC 4.1.3.39
   pyruvate + acetaldehyde ⇌ 4-hydroxy-2-oxopentanoate  (intracellular)
   Genes: Ndas_2258

6. benzene,NADH:oxygene 1,2-oxidoreductase, EC 1.14.12.3
   H(+) + NADH(2-) + benzene + dioxygen ⇌ cis-1,2-dihydrobenzene-1,2-diol + NAD(+)  (intracellular)
   Genes: Ndas_2961

7. 4-Carboxymuconolactone carboxy-lyase, EC 4.1.1.44
   H(+) + 2-(carboxylatomethyl)-5-oxo-2,5-dihydro-2-furoate(2-) ⇌ CO(2) + 5-oxo-4,5-dihydro-2-furylacetate  (intracellular)
   Genes: Ndas_2282

8. 4-carboxymethylbut-3-en-4-olide enol-lactonohydrolase, EC 3.1.1.24
   H2O + 5-oxo-4,5-dihydro-2-furylacetate ⇌ H(+) + 3-oxoadipate  (intracellular)
   Genes: Ndas_2283 or Ndas_5402

9. R03966, EC 5.3.2.-, 5.3.2.6
   (3E)-2-oxohex-3-enedioate ⇌ (3E)-2-oxohex-3-enedioate  (intracellular)
   Genes: Ndas_1993